# Styrene degradation - Vibrio sp. D3
KEGG pathway vii00643
Organism: Vibrio sp. D3 (Prokaryotes > Bacteria > other Gammaproteobacteria > Vibrio)
Genes are placed on KEGG's reference pathway by orthology. The organism may not use every step.
Only part of this genome's gene assignments is listed here.
Class: Metabolism > Xenobiotics biodegradation and metabolism

## Reactions
Homogentisate => 4-Maleylacetoacetate. Homogentisate + Oxygen <=> 4-Maleylacetoacetate (R02519, EC 1.13.11.5). Catalysed by homogentisate 1,2-dioxygenase: ACHFJ9_14590.
4-Maleylacetoacetate <=> 4-Fumarylacetoacetate (R03181, EC 5.2.1.2). Catalysed by maleylacetoacetate isomerase: maiA (ACHFJ9_14600).
